gapfilled_model (danielriosgarza/state_of_the_art_gapfilling): Streptomycin biosynthesis
Organism: an organism or community that the file does not name
3 reactions.
The model file names no subsystems; reactions are grouped by the subsystem or pathway that their identifiers have in BiGG, VMH, KEGG or MetaCyc, so a group may be only a fragment of its pathway.

1. dTTP:alpha-D-glucose-1-phosphate thymidylyltransferase, EC 2.7.7.24
   Glucose-1-phosphate + TTP ⇌ PPi + dTDPglucose  (cytosol)

2. 1D-myo-Inositol 3-phosphate phosphahydrolase, EC 3.1.3.25
   H2O + Inositol 3-phosphate → Phosphate + L-Inositol  (cytosol)

3. ATP:D-glucose 6-phosphotransferase, EC 2.7.1.1, 2.7.1.2
   ATP + D-Glucose ⇌ ADP + H+ + D-glucose-6-phosphate  (cytosol)